One subsystem of SRR9220613.asm1 (Gibbons-Lab/2021_microbiome_course_data), a genome-scale metabolic model of an organism or community that the file does not name: 161 reactions and 28 genes (part 1 of 2).
The model file names no subsystems; reactions are grouped by the subsystem or pathway that their identifiers have in BiGG, VMH, KEGG or MetaCyc, so a group may be only a fragment of its pathway.

1. 2 acyl acyl carrier protein glycerophospho glycerol acyltransferase  n C160
   2-Acyl-sn-glycero-3-phosphoglycerol (n-C16:1) + Cis-hexadec-9-enoyl-[acyl-carrier protein] (n-C16:1) → Acyl carrier protein + Phosphatidylglycerol (dihexadec-9-enoyl, n-C16:1)  (cytosol)
   Genes: k141_30_566

2. 2 acyl acyl carrier protein glycerophospho glycerol acyltransferase  n C160
   2-Acyl-sn-glycero-3-phosphoethanolamine (n-C16:1) + Cis-hexadec-9-enoyl-[acyl-carrier protein] (n-C16:1) → Acyl carrier protein + Phosphatidylethanolamine (dihexadec-9enoyl, n-C16:1)  (cytosol)
   Genes: k141_30_566

3. 2-acyl-glycerophospho-ethanolamine acyltransferase (n-C14:0)
   2-Acyl-sn-glycero-3-phosphoethanolamine (n-C14:0) + ATP + Tetradecanoate (n-C14:0) → AMP + Phosphatidylethanolamine (ditetradecanoyl, n-C14:0) + Diphosphate  (cytosol)
   Genes: k141_30_565
   MetaNetX MNXR94758

4. 2-acyl-glycerophospho-ethanolamine acyltransferase (n-C16:0), EC 2.3.1.40
   2-Acyl-sn-glycero-3-phosphoethanolamine (n-C16:0) + ATP + Hexadecanoate (n-C16:0) → AMP + Phosphatidylethanolamine (dihexadecanoyl, n-C16:0) + Diphosphate  (cytosol)
   Genes: k141_30_565
   MetaNetX MNXR94760

5. 2-acyl-glycerophospho-ethanolamine acyltransferase (n-C18:0), EC 2.3.1.40
   2-Acyl-sn-glycero-3-phosphoethanolamine (n-C18:0) + ATP + Octadecanoate (n-C18:0) → AMP + Phosphatidylethanolamine (dioctadecanoyl, n-C18:0) + Diphosphate  (cytosol)
   Genes: k141_30_565
   MetaNetX MNXR94762

6. 2-acyl-glycerophospho-ethanolamine acyltransferase (n-C18:1)
   2-Acyl-sn-glycero-3-phosphoethanolamine (n-C18:1) + ATP + Octadecenoate (n-C18:1) → AMP + Phosphatidylethanolamine (dioctadec-11-enoyl, n-C18:1) + Diphosphate  (cytosol)
   Genes: k141_30_565
   MetaNetX MNXR94763

7. 2-acyl-glycerophospho-glycerol acyltransferase (n-C14:0)
   2-Acyl-sn-glycero-3-phosphoglycerol (n-C14:0) + ATP + Tetradecanoate (n-C14:0) → AMP + Phosphatidylglycerol (ditetradecanoyl, n-C14:0) + Diphosphate  (cytosol)
   Genes: k141_30_565
   MetaNetX MNXR94772

8. 2-acyl-glycerophospho-glycerol acyltransferase (n-C16:0)
   2-Acyl-sn-glycero-3-phosphoglycerol (n-C16:0) + ATP + Hexadecanoate (n-C16:0) → AMP + Phosphatidylglycerol (dihexadecanoyl, n-C16:0) + Diphosphate  (cytosol)
   Genes: k141_30_565
   MetaNetX MNXR94774

9. 2-acyl-glycerophospho-glycerol acyltransferase (n-C18:0)
   2-Acyl-sn-glycero-3-phosphoglycerol (n-C18:0) + ATP + Octadecanoate (n-C18:0) → AMP + Phosphatidylglycerol (dioctadecanoyl, n-C18:0) + Diphosphate  (cytosol)
   Genes: k141_30_565
   MetaNetX MNXR94776

10. 2-acyl-glycerophospho-glycerol acyltransferase (n-C18:1)
   2-Acyl-sn-glycero-3-phosphoglycerol (n-C18:1) + ATP + Octadecenoate (n-C18:1) → AMP + Phosphatidylglycerol (dioctadec-11-enoyl, n-C18:1) + Diphosphate  (cytosol)
   Genes: k141_30_565
   MetaNetX MNXR94777

11. Acyl-(acyl carrier protein):phosphate acyltransferase (C12:0)
   Dodecanoyl-ACP (n-C12:0ACP) + H+ + Phosphate → Acyl carrier protein + Dodecanoly-phosphate (n-C12:0)  (cytosol)
   Genes: k141_39_325 or (k141_39_321 and k141_39_325)
   MetaNetX MNXR95395

12. Acyl-phosphate:glycerol-3-phosphate acyltransferase (C12:0)
   Dodecanoly-phosphate (n-C12:0) + Glycerol 3-phosphate → 1-dodecanoyl-sn-glycerol 3-phosphate + H+ + Phosphate  (cytosol)
   Genes: k141_22_205
   MetaNetX MNXR95869

13. 1-tetradecanoyl-sn-glycerol 3-phosphate O-acyltransferase (n-C12:0), EC 2.3.1.51
   1-dodecanoyl-sn-glycerol 3-phosphate + Dodecanoyl-ACP (n-C12:0ACP) → Acyl carrier protein + 1,2-didodecanoyl-sn-glycerol 3-phosphate  (cytosol)
   Genes: k141_22_234
   MetaNetX MNXR95558

14. CDP-diacylglycerol synthetase (n-C12:0), EC 2.7.7.41
   CTP + H+ + 1,2-didodecanoyl-sn-glycerol 3-phosphate → CDP-1,2-didodecanoylglycerol + Diphosphate  (cytosol)
   Genes: k141_22_500
   MetaNetX MNXR97154

15. CDP-Diacylglycerol pyrophostatase (n-C12:0), EC 3.6.1.26
   CDP-1,2-didodecanoylglycerol + H2O → CMP + 2 H+ + 1,2-didodecanoyl-sn-glycerol 3-phosphate  (cytosol)
   Genes: k141_23_64
   MetaNetX MNXR96500

16. Phosphatidate phosphatase (n-C12:0)
   H2O + 1,2-didodecanoyl-sn-glycerol 3-phosphate → 1,2-Diacyl-sn-glycerol (didodecanoyl, n-C12:0) + Phosphate  (cytosol)
   Genes: k141_18_157
   MetaNetX MNXR102347

17. Diacylglycerol kinase (n-C12:0)
   1,2-Diacyl-sn-glycerol (didodecanoyl, n-C12:0) + ATP → ADP + H+ + 1,2-didodecanoyl-sn-glycerol 3-phosphate  (cytosol)
   Genes: k141_30_50
   MetaNetX MNXR97091

18. Phosphatidylglycerol synthase (n-C12:0), EC 2.7.8.5
   CDP-1,2-didodecanoylglycerol + Glycerol 3-phosphate → CMP + H+ + Phosphatidylglycerophosphate (didodecanoyl, n-C12:0)  (cytosol)
   Genes: k141_18_481
   MetaNetX MNXR102589

19. Phosphatidylglycerol phosphate phosphatase (n-C14:0), EC 3.1.3.27
   H2O + Phosphatidylglycerophosphate (didodecanoyl, n-C12:0) → Phosphatidylglycerol (didodecanoyl, n-C12:0) + Phosphate  (cytosol)
   Genes: k141_16_175 or k141_18_157
   MetaNetX MNXR102560

20. Phosphatidylserine syntase (n-C12:0), EC 2.7.8.8
   CDP-1,2-didodecanoylglycerol + L-Serine → CMP + H+ + Phosphatidylserine (didodecanoyl, n-C12:0)  (cytosol)
   Genes: k141_28_8
   MetaNetX MNXR103266

21. Phosphatidylserine decarboxylase (n-C12:0), EC 4.1.1.65
   H+ + Phosphatidylserine (didodecanoyl, n-C12:0) → CO2 + Phosphatidylethanolamine (didodecanoyl, n-C12:0)  (cytosol)
   Genes: k141_30_211
   MetaNetX MNXR103229

22. Acylphosphatase (C12:0)
   Dodecanoly-phosphate (n-C12:0) + H2O → Dodecanoate (n-C12:0) + 2 H+ + Phosphate  (cytosol)
   Genes: k141_39_455
   MetaNetX MNXR95876

23. 2-acyl-glycerophospho-ethanolamine acyltransferase (n-C12:0)
   2-Acyl-sn-glycero-3-phosphoethanolamine (n-C12:0) + ATP + Dodecanoate (n-C12:0) → AMP + Phosphatidylethanolamine (didodecanoyl, n-C12:0) + Diphosphate  (cytosol)
   Genes: k141_30_565
   MetaNetX MNXR94757

24. 2-acyl-glycerophospho-glycerol acyltransferase (n-C12:0)
   2-Acyl-sn-glycero-3-phosphoglycerol (n-C12:0) + ATP + Dodecanoate (n-C12:0) → AMP + Phosphatidylglycerol (didodecanoyl, n-C12:0) + Diphosphate  (cytosol)
   Genes: k141_30_565
   MetaNetX MNXR94771

25. Acyl-(acyl carrier protein):phosphate acyltransferase (C14:1)
   H+ + Phosphate + Cis-tetradec-7-enoyl-[acyl-carrier protein] (n-C14:1) → Acyl carrier protein + Tetradecanoyl-phosphate (n-C14:1)  (cytosol)
   Genes: k141_39_325 or (k141_39_321 and k141_39_325)
   MetaNetX MNXR95397

26. Acyl-phosphate:glycerol-3-phosphate acyltransferase (C14:1)
   Glycerol 3-phosphate + Tetradecanoyl-phosphate (n-C14:1) → 1-tetradec-7-enoyl-sn-glycerol 3-phosphate + H+ + Phosphate  (cytosol)
   Genes: k141_22_205
   MetaNetX MNXR95871

27. 1-tetradec-7-enoyl-sn-glycerol 3-phosphate O-acyltransferase (n-C14:1), EC 2.3.1.51
   1-tetradec-7-enoyl-sn-glycerol 3-phosphate + Cis-tetradec-7-enoyl-[acyl-carrier protein] (n-C14:1) → Acyl carrier protein + 1,2-ditetradec-7-enoyl-sn-glycerol 3-phosphate  (cytosol)
   Genes: k141_22_234
   MetaNetX MNXR95560

28. CDP-diacylglycerol synthetase (n-C14:1), EC 2.7.7.41
   CTP + H+ + 1,2-ditetradec-7-enoyl-sn-glycerol 3-phosphate → CDP-1,2-ditetradec-7-enoylglycerol + Diphosphate  (cytosol)
   Genes: k141_22_500
   MetaNetX MNXR97156

29. CDP-Diacylglycerol pyrophostatase (n-C14:1), EC 3.6.1.26
   CDP-1,2-ditetradec-7-enoylglycerol + H2O → CMP + 2 H+ + 1,2-ditetradec-7-enoyl-sn-glycerol 3-phosphate  (cytosol)
   Genes: k141_23_64
   MetaNetX MNXR96502

30. Phosphatidate phosphatase (n-C14:1)
   H2O + 1,2-ditetradec-7-enoyl-sn-glycerol 3-phosphate → 1,2-Diacyl-sn-glycerol (ditetradec-7-enoyl, n-C14:1) + Phosphate  (cytosol)
   Genes: k141_18_157
   MetaNetX MNXR102349

31. Diacylglycerol kinase (n-C14:1)
   1,2-Diacyl-sn-glycerol (ditetradec-7-enoyl, n-C14:1) + ATP → ADP + H+ + 1,2-ditetradec-7-enoyl-sn-glycerol 3-phosphate  (cytosol)
   Genes: k141_30_50
   MetaNetX MNXR97093

32. Phosphatidylglycerol synthase (n-C14:1)
   CDP-1,2-ditetradec-7-enoylglycerol + Glycerol 3-phosphate → CMP + H+ + Phosphatidylglycerophosphate (ditetradec-7-enoyl, n-C14:1)  (cytosol)
   Genes: k141_18_481
   MetaNetX MNXR102591

33. Phosphatidylglycerol phosphate phosphatase (n-C14:1)
   H2O + Phosphatidylglycerophosphate (ditetradec-7-enoyl, n-C14:1) → Phosphatidylglycerol (ditetradec-7-enoyl, n-C14:1) + Phosphate  (cytosol)
   Genes: k141_16_175 or k141_18_157
   MetaNetX MNXR102562

34. Phosphatidylserine syntase (n-C14:1)
   CDP-1,2-ditetradec-7-enoylglycerol + L-Serine → CMP + H+ + Phosphatidylserine (ditetradec-7-enoyl, n-C14:1)  (cytosol)
   Genes: k141_28_8
   MetaNetX MNXR103268

35. Phosphatidylserine decarboxylase (n-C14:1)
   H+ + Phosphatidylserine (ditetradec-7-enoyl, n-C14:1) → CO2 + Phosphatidylethanolamine (ditetradec-7-enoyl, n-C14:1)  (cytosol)
   Genes: k141_30_211
   MetaNetX MNXR103231

36. Acylphosphatase (C14:1)
   H2O + Tetradecanoyl-phosphate (n-C14:1) → 2 H+ + Phosphate + Tetradecenoate (n-C14:1)  (cytosol)
   Genes: k141_39_455
   MetaNetX MNXR95878

37. 2-acyl-glycerophospho-ethanolamine acyltransferase (n-C14:1)
   2-Acyl-sn-glycero-3-phosphoethanolamine (n-C14:1) + ATP + Tetradecenoate (n-C14:1) → AMP + Phosphatidylethanolamine (ditetradec-7-enoyl, n-C14:1) + Diphosphate  (cytosol)
   Genes: k141_30_565
   MetaNetX MNXR94759

38. 2-acyl-glycerophospho-glycerol acyltransferase (n-C14:1)
   2-Acyl-sn-glycero-3-phosphoglycerol (n-C14:1) + ATP + Tetradecenoate (n-C14:1) → AMP + Phosphatidylglycerol (ditetradec-7-enoyl, n-C14:1) + Diphosphate  (cytosol)
   Genes: k141_30_565
   MetaNetX MNXR94773

39. Acyl-(acyl carrier protein):phosphate acyltransferase (C16:1)
   H+ + Cis-hexadec-9-enoyl-[acyl-carrier protein] (n-C16:1) + Phosphate → Acyl carrier protein + Hexadecanoyl-phosphate (n-C16:1)  (cytosol)
   Genes: k141_39_325 or (k141_39_321 and k141_39_325)
   MetaNetX MNXR95399

40. Acyl-phosphate:glycerol-3-phosphate acyltransferase (C16:1)
   Glycerol 3-phosphate + Hexadecanoyl-phosphate (n-C16:1) → 1-hexadec-9-enoyl-sn-glycerol 3-phosphate + H+ + Phosphate  (cytosol)
   Genes: k141_22_205
   MetaNetX MNXR95873

41. 1-hexadec-7-enoyl-sn-glycerol 3-phosphate O-acyltransferase (n-C16:1), EC 2.3.1.51
   1-hexadec-9-enoyl-sn-glycerol 3-phosphate + Cis-hexadec-9-enoyl-[acyl-carrier protein] (n-C16:1) → Acyl carrier protein + 1,2-dihexadec-9-enoyl-sn-glycerol 3-phosphate  (cytosol)
   Genes: k141_22_234
   MetaNetX MNXR95564

42. CDP-diacylglycerol synthetase (n-C16:1), EC 2.7.7.41
   CTP + H+ + 1,2-dihexadec-9-enoyl-sn-glycerol 3-phosphate → CDP-1,2-dihexadec-9-enoylglycerol + Diphosphate  (cytosol)
   Genes: k141_22_500
   MetaNetX MNXR97159

43. CDP-Diacylglycerol pyrophostatase (n-C16:1), EC 3.6.1.26
   CDP-1,2-dihexadec-9-enoylglycerol + H2O → CMP + 2 H+ + 1,2-dihexadec-9-enoyl-sn-glycerol 3-phosphate  (cytosol)
   Genes: k141_23_64
   MetaNetX MNXR96505

44. Phosphatidate phosphatase (n-C16:1)
   H2O + 1,2-dihexadec-9-enoyl-sn-glycerol 3-phosphate → 1,2-Diacyl-sn-glycerol (dihexadec-9-enoyl, n-C16:1) + Phosphate  (cytosol)
   Genes: k141_18_157
   MetaNetX MNXR102353

45. Diacylglycerol kinase (n-C16:1)
   1,2-Diacyl-sn-glycerol (dihexadec-9-enoyl, n-C16:1) + ATP → ADP + H+ + 1,2-dihexadec-9-enoyl-sn-glycerol 3-phosphate  (cytosol)
   Genes: k141_30_50
   MetaNetX MNXR97097

46. Phosphatidylglycerol synthase (n-C16:1), EC 2.7.8.5
   CDP-1,2-dihexadec-9-enoylglycerol + Glycerol 3-phosphate → CMP + H+ + Phosphatidylglycerophosphate (dihexadec-9-enoyl, n-C16:1)  (cytosol)
   Genes: k141_18_481
   MetaNetX MNXR102594

47. Phosphatidylglycerol phosphate phosphatase (n-C16:1), EC 3.1.3.27
   H2O + Phosphatidylglycerophosphate (dihexadec-9-enoyl, n-C16:1) → Phosphatidylglycerol (dihexadec-9-enoyl, n-C16:1) + Phosphate  (cytosol)
   Genes: k141_16_175 or k141_18_157
   MetaNetX MNXR102565

48. Phosphatidylserine syntase (n-C16:1), EC 2.7.8.8
   CDP-1,2-dihexadec-9-enoylglycerol + L-Serine → CMP + H+ + Phosphatidylserine (dihexadec-9-enoyl, n-C16:1)  (cytosol)
   Genes: k141_28_8
   MetaNetX MNXR103270

49. Phosphatidylserine decarboxylase (n-C16:1), EC 4.1.1.65
   H+ + Phosphatidylserine (dihexadec-9-enoyl, n-C16:1) → CO2 + Phosphatidylethanolamine (dihexadec-9enoyl, n-C16:1)  (cytosol)
   Genes: k141_30_211
   MetaNetX MNXR103233

50. Acylphosphatase (C16:1)
   H2O + Hexadecanoyl-phosphate (n-C16:1) → 2 H+ + Hexadecenoate (n-C16:1) + Phosphate  (cytosol)
   Genes: k141_39_455
   MetaNetX MNXR95880

51. 2-acyl-glycerophospho-ethanolamine acyltransferase (n-C16:1)
   2-Acyl-sn-glycero-3-phosphoethanolamine (n-C16:1) + ATP + Hexadecenoate (n-C16:1) → AMP + Phosphatidylethanolamine (dihexadec-9enoyl, n-C16:1) + Diphosphate  (cytosol)
   Genes: k141_30_565
   MetaNetX MNXR94761

52. 2-acyl-glycerophospho-glycerol acyltransferase (n-C16:1)
   2-Acyl-sn-glycero-3-phosphoglycerol (n-C16:1) + ATP + Hexadecenoate (n-C16:1) → AMP + Phosphatidylglycerol (dihexadec-9-enoyl, n-C16:1) + Diphosphate  (cytosol)
   Genes: k141_30_565
   MetaNetX MNXR94775

53. Aldose reductase (acetol)
   Acetol cytosol + H+ + NADH → (R)-Propane-1,2-diol + NAD+  (cytosol)
   Genes: k141_23_30
   MetaNetX MNXR95790

54. Glycerophosphodiester phosphodiesterase (Glycerophosphocholine), EC 3.1.4.2, 3.1.4.46
   Sn-Glycero-3-phosphocholine + H2O → Choline + Glycerol 3-phosphate + H+  (cytosol)
   Genes: k141_21_335 or k141_36_99
   Rhea 16061, 16062; KEGG R01030; MetaNetX MNXR100410

55. Glycerol-3-phosphate acyltransferase (C12:0), EC 2.3.1.15
   Dodecanoyl-ACP (n-C12:0ACP) + Glycerol 3-phosphate → 1-dodecanoyl-sn-glycerol 3-phosphate + Acyl carrier protein  (cytosol)
   Genes: k141_30_49 or k141_39_325 or (k141_30_49 and k141_39_321)
   MetaNetX MNXR99854

56. Glycerol-3-phosphate acyltransferase (C14:1), EC 2.3.1.15
   Glycerol 3-phosphate + Cis-tetradec-7-enoyl-[acyl-carrier protein] (n-C14:1) → 1-tetradec-7-enoyl-sn-glycerol 3-phosphate + Acyl carrier protein  (cytosol)
   Genes: k141_30_49 or (k141_30_49 and k141_39_321)
   MetaNetX MNXR99856

57. Glycerol-3-phosphate acyltransferase (C16:1), EC 2.3.1.15
   Glycerol 3-phosphate + Cis-hexadec-9-enoyl-[acyl-carrier protein] (n-C16:1) → 1-hexadec-9-enoyl-sn-glycerol 3-phosphate + Acyl carrier protein  (cytosol)
   Genes: k141_30_49 or k141_39_325 or (k141_30_49 and k141_39_321)
   MetaNetX MNXR99859

58. Glycerol 3 phosphate dehydrogenase  NAD, EC 1.1.1.8, 1.1.1.94
   Dihydroxyacetone phosphate + H+ + NADH ⇌ Glycerol 3-phosphate + NAD+  (cytosol)
   Genes: k141_36_248
   Rhea 11092, 11093; KEGG R00842; MetaNetX MNXR99876

59. Glycerol 3 phosphate dehydrogenase  menaquinone 7
   Glycerol 3-phosphate + Menaquinone 7 → Dihydroxyacetone phosphate + Menaquinol 7  (cytosol)
   Genes: k141_36_79
   MetaNetX MNXR99879

60. Phosphatidylglycerol synthase (n-C14:0)
   CDP-1,2-ditetradecanoylglycerol + Glycerol 3-phosphate → CMP + H+ + Phosphatidylglycerophosphate (ditetradecanoyl, n-C14:0)  (cytosol)
   Genes: k141_18_481
   MetaNetX MNXR102590

61. Phosphatidylglycerol phosphate phosphatase (n-C14:0)
   H2O + Phosphatidylglycerophosphate (ditetradecanoyl, n-C14:0) → Phosphatidylglycerol (ditetradecanoyl, n-C14:0) + Phosphate  (cytosol)
   Genes: k141_16_175 or k141_18_157
   MetaNetX MNXR102561

62. Phosphatidylglycerol synthase (n-C16:0), EC 2.7.8.5
   CDP-1,2-dihexadecanoylglycerol + Glycerol 3-phosphate → CMP + H+ + Phosphatidylglycerophosphate (dihexadecanoyl, n-C16:0)  (cytosol)
   Genes: k141_18_481
   MetaNetX MNXR102592

63. Phosphatidylglycerol phosphate phosphatase (n-C16:0), EC 3.1.3.27
   H2O + Phosphatidylglycerophosphate (dihexadecanoyl, n-C16:0) → Phosphatidylglycerol (dihexadecanoyl, n-C16:0) + Phosphate  (cytosol)
   Genes: k141_16_175 or k141_18_157
   MetaNetX MNXR102563

64. Phosphatidylglycerol synthase (n-C18:0), EC 2.7.8.5
   CDP-1,2-dioctadecanoylglycerol + Glycerol 3-phosphate → CMP + H+ + Phosphatidylglycerophosphate (dioctadecanoyl, n-C18:0)  (cytosol)
   Genes: k141_18_481
   MetaNetX MNXR102595

65. Phosphatidylglycerol phosphate phosphatase (n-C18:0), EC 3.1.3.27
   H2O + Phosphatidylglycerophosphate (dioctadecanoyl, n-C18:0) → Phosphatidylglycerol (dioctadecanoyl, n-C18:0) + Phosphate  (cytosol)
   Genes: k141_16_175 or k141_18_157
   MetaNetX MNXR102566

66. Phosphatidylglycerol synthase (n-C18:1), EC 2.7.8.5
   CDP-1,2-dioctadec-11-enoylglycerol + Glycerol 3-phosphate → CMP + H+ + Phosphatidylglycerophosphate (dioctadec-11-enoyl, n-C18:1)  (cytosol)
   Genes: k141_18_481
   MetaNetX MNXR102596

67. Phosphatidylglycerol phosphate phosphatase (n-C18:1), EC 3.1.3.27
   H2O + Phosphatidylglycerophosphate (dioctadec-11-enoyl, n-C18:1) → Phosphatidylglycerol (dioctadec-11-enoyl, n-C18:1) + Phosphate  (cytosol)
   Genes: k141_16_175 or k141_18_157
   MetaNetX MNXR102567

68. Glycerophosphodiester phosphodiesterase (Glycerophosphocholine), EC 3.1.4.2, 3.1.4.46
   Sn-Glycero-3-phosphocholine + H2O → Choline + Glycerol 3-phosphate + H+  (periplasm)
   Genes: k141_21_335
   Rhea 16061, 16062; KEGG R01030; MetaNetX MNXR100410

69. Glycerophosphodiester phosphodiesterase (Glycerophosphoserine), EC 3.1.4.46
   Glycerophosphoserine + H2O → Glycerol 3-phosphate + H+ + L-Serine  (cytosol)
   Genes: k141_21_335 or k141_36_99
   Rhea 29875, 29876; MetaNetX MNXR100412

70. Glycerophosphodiester phosphodiesterase (Glycerophosphoserine), EC 3.1.4.46
   Glycerophosphoserine + H2O → Glycerol 3-phosphate + H+ + L-Serine  (periplasm)
   Genes: k141_21_335
   Rhea 29875, 29876; MetaNetX MNXR100412

71. Glycerophosphodiester phosphodiesterase (Glycerophosphoinositol), EC 3.1.4.44
   Sn-Glycero-3-phospho-1-inositol + H2O → Glycerol 3-phosphate + H+ + Myo-Inositol  (cytosol)
   Genes: k141_21_335 or k141_36_99
   Rhea 16501, 16502; KEGG R01193; MetaNetX MNXR100414

72. Glycerophosphodiester phosphodiesterase (Glycerophosphoinositol), EC 3.1.4.44
   Sn-Glycero-3-phospho-1-inositol + H2O → Glycerol 3-phosphate + H+ + Myo-Inositol  (periplasm)
   Genes: k141_21_335
   Rhea 16501, 16502; KEGG R01193; MetaNetX MNXR100414

73. Lysophospholipase L2 (2-acylglycerophosphotidate, n-C12:0), EC 3.1.1.5
   2-dodecanoyl-sn-glycerol 3-phosphate + H2O → Dodecanoate (n-C12:0) + Glycerol 3-phosphate + 2 H+  (cytosol)
   Genes: k141_27_60
   MetaNetX MNXR101162

74. Lysophospholipase L2 (2-acylglycerophosphotidate, n-C14:1), EC 3.1.1.5
   2-tetradec-7-enoyl-sn-glycerol 3-phosphate + H2O → Glycerol 3-phosphate + 2 H+ + Tetradecenoate (n-C14:1)  (cytosol)
   Genes: k141_27_60
   MetaNetX MNXR101164

75. Lysophospholipase L2 (2-acylglycerophosphotidate, n-C16:1)
   2-hexadec-9-enoyl-sn-glycerol 3-phosphate + H2O → Glycerol 3-phosphate + 2 H+ + Hexadecenoate (n-C16:1)  (cytosol)
   Genes: k141_27_60
   MetaNetX MNXR101166

76. Lysophospholipase L2 (2-acylglycerophosphoethanolamine, n-C12:0)
   2-Acyl-sn-glycero-3-phosphoethanolamine (n-C12:0) + H2O → Dodecanoate (n-C12:0) + Sn-Glycero-3-phosphoethanolamine + H+  (cytosol)
   Genes: k141_27_60
   MetaNetX MNXR101183

77. Glycerophosphodiester phosphodiesterase (Glycerophosphoethanolamine), EC 3.1.4.2, 3.1.4.46
   Sn-Glycero-3-phosphoethanolamine + H2O → Ethanolamine + Glycerol 3-phosphate + H+  (cytosol)
   Genes: k141_21_335 or k141_36_99
   Rhea 29319, 29320; KEGG R01470; MetaNetX MNXR100411

78. Lysophospholipase L2 (2-acylglycerophosphoethanolamine, n-C14:1)
   2-Acyl-sn-glycero-3-phosphoethanolamine (n-C14:1) + H2O → Sn-Glycero-3-phosphoethanolamine + H+ + Tetradecenoate (n-C14:1)  (cytosol)
   Genes: k141_27_60
   MetaNetX MNXR101185

79. Lysophospholipase L2 (2-acylglycerophosphoethanolamine, n-C16:1)
   2-Acyl-sn-glycero-3-phosphoethanolamine (n-C16:1) + H2O → Sn-Glycero-3-phosphoethanolamine + H+ + Hexadecenoate (n-C16:1)  (cytosol)
   Genes: k141_27_60
   MetaNetX MNXR101187

80. Lysophospholipase L2 (2-acylglycerophosphoglycerol, n-C12:0)
   2-Acyl-sn-glycero-3-phosphoglycerol (n-C12:0) + H2O → Dodecanoate (n-C12:0) + Glycerophosphoglycerol + H+  (cytosol)
   Genes: k141_27_60
   MetaNetX MNXR101190

81. Glycerophosphodiester phosphodiesterase (Glycerophosphoglycerol), EC 3.1.4.46
   Glycerophosphoglycerol + H2O → Glycerol 3-phosphate + Glycerol + H+  (cytosol)
   Genes: k141_21_335 or k141_36_99
   MetaNetX MNXR100413

Subsystem: Glycerophospholipid metabolism